blankName (saracardoso/Metabolic_Models): Androgen metabolism
Organism: Homo sapiens
29 reactions and 23 genes.

1. MAR01945, EC 1.14.99.9
   H+ + NADPH + O2 + pregnenolone -> 17alpha-hydroxypregnenolone + H2O + NADP+  (endoplasmic reticulum)
   Genes: CYP17A1 Closed in the default model.

2. MAR01960, EC 1.14.99.-
   17alpha-hydroxypregnenolone + NADPH + O2 -> acetate + dehydroepiandrosterone + H2O + NADP+  (endoplasmic reticulum)
   Genes: CYP17A1 or BCO2
   Evidence: PMID 7578007, 10049998, 7578007, 10049998 Closed in the default model.

3. MAR01968, EC 1.1.1.145
   dehydroepiandrosterone + NAD+ -> 5-androstene-3,17-dione + H+ + NADH  (endoplasmic reticulum)
   Genes: HSD3B1 or HSD3B2 Closed in the default model.

4. MAR01971, EC 5.3.3.1
   5-androstene-3,17-dione + H+ + NAD+ -> 4-androstene-3,17-dione + NADH  (endoplasmic reticulum)
   Genes: HSD3B1 or HSD3B2
   Evidence: PMID 2243100, 9536209 Closed in the default model.

5. MAR01974, EC 1.1.1.62, 1.1.1.64
   4-androstene-3,17-dione + H+ + NADPH -> NADP+ + testosterone  (endoplasmic reticulum)
   Genes: HSD17B6 or HSD17B2 or HSD17B1 or HSD17B3 or HSD17B7 or HSD17B12 or AKR1C3 or HSD17B11 or HSD17B8
   Evidence: PMID 10049998 Closed in the default model.

6. MAR01977, EC 1.3.1.22
   H+ + NADPH + testosterone -> 5-alpha-dihydrotestosterone + NADP+  (endoplasmic reticulum)
   Genes: SRD5A3 or SRD5A1 or SRD5A2
   Evidence: PMID 2339109, 1944596, 9208814, 17986282, 9536209

7. MAR02015, EC 1.3.1.22
   4-androstene-3,17-dione + H+ + NADPH <-> 5alpha-androstane-3,17-dione + NADP+  (endoplasmic reticulum)
   Genes: SRD5A3 or SRD5A1 or SRD5A2

8. MAR02017, EC 1.1.1.209, 1.1.1.213, 1.1.1.50
   5alpha-androstane-3,17-dione + H+ + NADH -> androsterone + NAD+  (endoplasmic reticulum)
   Genes: AKR1C2 or AKR1C1 or AKR1C3 or AKR1C4 Closed in the default model.

9. MAR02019, EC 1.1.1.209, 1.1.1.213, 1.1.1.50
   5alpha-androstane-3,17-dione + H+ + NADPH -> androsterone + NADP+  (endoplasmic reticulum)
   Genes: AKR1C2 or AKR1C1 or AKR1C3 or AKR1C4 Closed in the default model.

10. MAR02020, EC 3.1.6.2
   androsterone sulfate + H2O <-> androsterone + H+ + sulfate  (cytosol)
   Genes: STS
   Evidence: PMID 2969800

11. MAR02025, EC 3.1.6.2
   5-alpha-dihydrotestosterone + H+ + sulfate -> 5alpha-dihydrotestosterone-sulfate + H2O  (cytosol)
   Genes: STS
   Evidence: PMID 11886493 Closed in the default model.

12. MAR01944, EC 1.14.99.9
   H+ + NADPH + O2 + pregnenolone -> 17alpha-hydroxypregnenolone + H2O + NADP+  (cytosol)
   Genes: CYP17A1
   Evidence: PMID 10406467

13. MAR01958, EC 4.1.2.30
   17alpha-hydroxypregnenolone + 2 H+ + 2 NADPH + O2 -> acetaldehyde + dehydroepiandrosterone + 2 H2O + 2 NADP+  (cytosol)
   Genes: CYP17A1
   Evidence: PMID 10406467, 9536209 Closed in the default model.

14. MAR01967, EC 1.1.1.145
   dehydroepiandrosterone + NAD+ -> 5-androstene-3,17-dione + H+ + NADH  (cytosol)
   Genes: HSD3B1 or HSD3B2 Closed in the default model.

15. MAR01970, EC 5.3.3.1
   5-androstene-3,17-dione + H+ + NAD+ -> 4-androstene-3,17-dione + NADH  (cytosol)
   Genes: HSD3B1 or HSD3B2
   Evidence: PMID 2243100, 9536209 Closed in the default model.

16. MAR01973, EC 1.1.1.62, 1.1.1.64
   4-androstene-3,17-dione + H+ + NADPH -> NADP+ + testosterone  (cytosol)
   Genes: HSD17B6 or HSD17B2 or HSD17B1 or HSD17B3 or HSD17B7 or HSD17B12 or AKR1C3 or HSD17B11 or HSD17B8
   Evidence: PMID 2197970, 8547185, 8075637, 9536209, 10049998 Closed in the default model.

17. MAR01976, EC 1.3.1.22
   H+ + NADPH + testosterone -> 5-alpha-dihydrotestosterone + NADP+  (cytosol)
   Genes: SRD5A3 or SRD5A1 or SRD5A2
   Evidence: PMID 2339109, 1944596, 9208814, 17986282, 9536209

18. MAR01978, EC 1.1.1.50
   5-alpha-dihydrotestosterone + H+ + NADPH <-> 5alpha-androstane-3alpha,17beta-diol + NADP+  (cytosol)
   Genes: AKR1C4
   Evidence: PMID 11134149, 10487690

19. MAR02014, EC 1.3.1.3, 1.3.99.6
   4-androstene-3,17-dione + H+ + NADPH <-> 5alpha-androstane-3,17-dione + NADP+  (cytosol)
   Genes: AKR1D1

20. MAR02016, EC 1.1.1.209, 1.1.1.213, 1.1.1.50
   5alpha-androstane-3,17-dione + H+ + NADH -> androsterone + NAD+  (cytosol)
   Genes: AKR1C2 or AKR1C1 or AKR1C3 or AKR1C4 Closed in the default model.

21. MAR02018, EC 1.1.1.209, 1.1.1.213, 1.1.1.50
   5alpha-androstane-3,17-dione + H+ + NADPH -> androsterone + NADP+  (cytosol)
   Genes: AKR1C2 or AKR1C1 or AKR1C3 or AKR1C4 Closed in the default model.

22. MAR01969, EC 2.8.2.4
   dehydroepiandrosterone + PAPS -> dehydroepiandrosterone sulfate + H+ + PAP  (cytosol)
   Genes: SULT1E1
   Evidence: PMID 7589785, 10049998

23. MAR01959, EC 1.14.99.-
   17alpha-hydroxypregnenolone + NADPH + O2 -> acetate + dehydroepiandrosterone + H2O + NADP+  (cytosol)
   Genes: CYP17A1 or BCO2
   Evidence: PMID 7578007, 10049998, 7578007, 10049998

24. MAR01962, EC 2.8.2.2
   17alpha-hydroxypregnenolone + PAPS -> 17alpha-hydroxypregnenolone sulfate + H+ + PAP  (cytosol)
   Genes: SULT2B1
   Evidence: PMID 1606923, 10049998

25. MAR01963, EC 3.1.6.2
   17alpha-hydroxypregnenolone sulfate + H2O -> 17alpha-hydroxypregnenolone + H+ + sulfate  (cytosol)
   Genes: STS
   Evidence: PMID 1606923, 10049998

26. MAR01982, EC 1.1.1.145
   17alpha-hydroxypregnenolone + NAD+ -> H+ + NADH + pregn-5-ene-3,20-dione-17-ol  (cytosol)
   Genes: HSD3B1 or HSD3B2
   Evidence: PMID 2243100, 2770297, 1944309, 12832414 Closed in the default model.

27. MAR01983, EC 5.3.3.1
   pregn-5-ene-3,20-dione-17-ol -> 17alpha-hydroxyprogesterone  (cytosol)
   Genes: HSD3B1 or HSD3B2
   Evidence: PMID 2243100 Closed in the default model.

28. MAR01952, EC 2.8.2.2
   PAPS + pregnenolone -> H+ + PAP + pregnenolone sulfate  (cytosol)
   Genes: SULT2B1

29. MAR01953, EC 3.1.6.2
   H2O + pregnenolone sulfate -> H+ + pregnenolone + sulfate  (cytosol)
   Genes: STS
   Evidence: PMID 10049998, 1606923